Lysine biosynthesis in an organism or community that the file does not name
Subsystem of SRR9205914.asm1 (Gibbons-Lab/2021_microbiome_course_data), a genome-scale metabolic model of an organism or community that the file does not name. It holds 7 reactions and 6 genes.
The model file names no subsystems; reactions are grouped by the subsystem or pathway that their identifiers have in BiGG, VMH, KEGG or MetaCyc, so a group may be only a fragment of its pathway.

1. Dihydrodipicolinate reductase (NADH) reversible, EC 1.3.1.26
   2,3-Dihydrodipicolinate + H+ + NADH => NAD+ + 2,3,4,5-Tetrahydrodipicolinate  (cytosol)
   Genes: k141_65_176

2. L-2,3,4,5-tetrahydrodipicolinate N2-acetyltransferase, EC 2.3.1.-, 2.3.1.89
   Acetyl-CoA + H2O + 2,3,4,5-Tetrahydrodipicolinate <=> CoA + N-Acetyl-L-2-amino-6-oxopimelate  (cytosol)
   Genes: k141_22_4 or k141_46_18

3. E N-acetyl-L,L-diaminopimelate aminotransferase, EC 2.6.1.-
   L-Glutamate + N-Acetyl-L-2-amino-6-oxopimelate <=> 2-Oxoglutarate + N6-Acetyl-LL-2,6-diaminoheptanedioate  (cytosol)
   Genes: k141_41_131

4. AACT
   Acetyl-CoA + 2-Oxoglutarate + H2O + 2 H+ <=> CoA + 2 Hydroxybutane 1 2 4 tricarboxylate C7H7O7  (cytosol)
   Genes: k141_18_24

5. HCITI
   2 Hydroxybutane 1 2 4 tricarboxylate C7H7O7 <=> Homoisocitrate C7H7O7  (cytosol)

6. HICITD
   Homoisocitrate C7H7O7 + NAD+ <=> 2 Oxoadipate + CO2 + 3 H+ + NADH  (cytosol)
   Genes: k141_18_24

7. N-acetyl-L,L-diaminopimelate deacetylase, EC 3.5.1.47
   H2O + N6-Acetyl-LL-2,6-diaminoheptanedioate <=> LL-2,6-Diaminoheptanedioate + Acetate  (cytosol)
   Genes: k141_58_139

Genes: k141_18_24, k141_41_131, k141_58_139, k141_65_176, k141_22_4, k141_46_18